A KEGG organism pathway
Organism: Campylobacter fetus subsp. testudinum 03-427 (Prokaryotes > Bacteria > Campylobacterota > Campylobacter)
Projected from a reference pathway through KEGG orthologs, so not all of it need apply to this organism.

[Reaction sequence 1]
1. Oxaloacetate + Acetyl-CoA <=> Citrate. Citrate + CoA <=> Acetyl-CoA + H2O + Oxaloacetate (R00351, EC 2.3.3.1). Catalysed by citrate synthase: gltA (CFT03427_0188).
2. Citrate <=> Isocitrate. Citrate <=> cis-Aconitate + H2O (R01325, EC 4.2.1.3). Catalysed by aconitate hydratase 2 / 2-methylisocitrate dehydratase: acnB (CFT03427_0977). Then: Isocitrate <=> cis-Aconitate + H2O (R01900, EC 4.2.1.3). Catalysed by aconitate hydratase 2 / 2-methylisocitrate dehydratase: acnB. Alternatively: Citrate <=> Isocitrate (R01324, EC 4.2.1.3). Catalysed by aconitate hydratase 2 / 2-methylisocitrate dehydratase: acnB.
3. Isocitrate => 2-Oxoglutarate. Isocitrate + NADP+ <=> Oxalosuccinate + NADPH + H+ (R01899, EC 1.1.1.42). Catalysed by isocitrate dehydrogenase: icd (CFT03427_0906). Then: Oxalosuccinate <=> 2-Oxoglutarate + CO2 (R00268, EC 1.1.1.42). Catalysed by isocitrate dehydrogenase: icd. Alternatively: Isocitrate + NADP+ <=> 2-Oxoglutarate + CO2 + NADPH + H+ (R00267, EC 1.1.1.42). Catalysed by isocitrate dehydrogenase: icd.

[Reaction sequence 2 (genes listed for only part of it)]
1. Acetyl-CoA + Oxaloacetate <=> Citrate. Reaction R00351 (gltA), as in step 1 of reaction sequence 1.
2. Citrate <=> Isocitrate. Reaction R01325 (acnB), as in step 2 of reaction sequence 1. Then: Reaction R01900 (acnB), as in step 2 of reaction sequence 1. Alternatively: Reaction R01324 (acnB), as in step 2 of reaction sequence 1.
3. Isocitrate => 2-Oxoglutarate. Reaction R01899 (icd), as in step 3 of reaction sequence 1. Then: Reaction R00268 (icd), as in step 3 of reaction sequence 1. Alternatively: Reaction R00267 (icd), as in step 3 of reaction sequence 1.
4. 2-Oxoglutarate + Enzyme N6-(lipoyl)lysine => [Dihydrolipoyllysine-residue succinyltransferase] S-succinyldihydrolipoyllysine. Reaction R00621 then R03316 or R01700. No gene is listed for this step.
5. [Dihydrolipoyllysine-residue succinyltransferase] S-succinyldihydrolipoyllysine <=> Succinyl-CoA + Enzyme N6-(dihydrolipoyl)lysine. Reaction R02570. No gene is listed for this step.
6. Enzyme N6-(dihydrolipoyl)lysine <=> Enzyme N6-(lipoyl)lysine. Reaction R07618. No gene is listed for this step.
  Alternative to steps 4-5: 2-Oxoglutarate <=> Succinyl-CoA. 2 Reduced ferredoxin + Succinyl-CoA + CO2 + 2 H+ <=> 2 Oxidized ferredoxin + 2-Oxoglutarate + CoA (R01197, EC 1.2.7.11, 1.2.7.3). Catalysed by 2-oxoglutarate/2-oxoacid ferredoxin oxidoreductase subunit alpha: oorA (CFT03427_0901); 2-oxoglutarate/2-oxoacid ferredoxin oxidoreductase subunit beta: oorB (CFT03427_0900); 2-oxoglutarate ferredoxin oxidoreductase subunit delta: oorD (CFT03427_0902); 2-oxoglutarate ferredoxin oxidoreductase subunit gamma: oorC (CFT03427_0899).
7. Succinyl-CoA <=> Succinate. ATP + Succinate + CoA <=> ADP + Orthophosphate + Succinyl-CoA (R00405, EC 6.2.1.5). Catalysed by succinyl-CoA synthetase alpha subunit: sucD (CFT03427_0903); succinyl-CoA synthetase beta subunit: sucC (CFT03427_0904).
8. Succinate <=> Fumarate. Quinone + Succinate <=> Hydroquinone + Fumarate (R02164, EC 1.3.5.1). Catalysed by succinate dehydrogenase flavoprotein subunit: frdA (CFT03427_0424); succinate dehydrogenase iron-sulfur subunit: frdB (CFT03427_0423); succinate dehydrogenase subunit C: frdC (CFT03427_0425).
9. Fumarate <=> (S)-Malate. (S)-Malate <=> Fumarate + H2O (R01082, EC 4.2.1.2). Catalysed by fumarate hydratase, class II: fumC (CFT03427_0952).
10. (S)-Malate => Oxaloacetate. (S)-Malate + NAD+ <=> Oxaloacetate + NADH + H+ (R00342, EC 1.1.1.37). Catalysed by malate dehydrogenase: mdh (CFT03427_0905). Alternatively: (S)-Malate + Quinone <=> Oxaloacetate + Hydroquinone (R00361, EC 1.1.5.4). Catalysed by malate dehydrogenase (quinone): mqo (CFT03427_0631).

[Further reactions]
  Pyruvate <=> Acetyl-CoA. 2 Reduced ferredoxin + Acetyl-CoA + CO2 + 2 H+ <=> 2 Oxidized ferredoxin + Pyruvate + CoA (R01196, EC 1.2.7.1, 1.2.7.11). Catalysed by 2-oxoglutarate/2-oxoacid ferredoxin oxidoreductase subunit alpha: oorA; 2-oxoglutarate/2-oxoacid ferredoxin oxidoreductase subunit beta: oorB; pyruvate-ferredoxin/flavodoxin oxidoreductase: por (CFT03427_0401).
  Oxaloacetate => Phosphoenolpyruvate. ATP + Oxaloacetate <=> ADP + Phosphoenolpyruvate + CO2 (R00341, EC 4.1.1.49). Catalysed by phosphoenolpyruvate carboxykinase (ATP): pckA (CFT03427_1268).
  Pyruvate => Oxaloacetate. ATP + Pyruvate + HCO3- <=> ADP + Orthophosphate + Oxaloacetate (R00344, EC 6.4.1.1). Catalysed by pyruvate carboxylase subunit A: pycA (CFT03427_0667); pyruvate carboxylase subunit B: pycB (CFT03427_1267).

[Compounds on the reference map, across all species]
Pyruvate; Acetyl-CoA; 2-Oxoglutarate; Oxaloacetate; Succinate; Thiamin diphosphate; Phosphoenolpyruvate; Succinyl-CoA; Fumarate; (S)-Malate; Citrate; Isocitrate; cis-Aconitate; 2-(alpha-Hydroxyethyl)thiamine diphosphate; Oxalosuccinate; 3-Carboxy-1-hydroxypropyl-ThPP; Enzyme N6-(lipoyl)lysine; Enzyme N6-(dihydrolipoyl)lysine; [Dihydrolipoyllysine-residue succinyltransferase] S-succinyldihydrolipoyllysine; [Dihydrolipoyllysine-residue acetyltransferase] S-acetyldihydrolipoyllysine

Name of this pathway: Citrate cycle (TCA cycle) - Campylobacter fetus subsp. testudinum 03-427
KEGG pathway camp00020
Class: Metabolism > Carbohydrate metabolism

The citrate cycle (TCA cycle, Krebs cycle) is an important aerobic pathway for the final steps of the oxidation of carbohydrates and fatty acids. The cycle starts with acetyl-CoA, the activated form of acetate, derived from glycolysis and pyruvate oxidation for carbohydrates and from beta oxidation of fatty acids. The two-carbon acetyl group in acetyl-CoA is transferred to the four-carbon compound of oxaloacetate to form the six-carbon compound of citrate. In a series of reactions two carbons in citrate are oxidized to CO2 and the reaction pathway supplies NADH for use in the oxidative phosphorylation and other metabolic processes. The pathway also supplies important precursor metabolites including 2-oxoglutarate. At the end of the cycle the remaining four-carbon part is transformed back to oxaloacetate. According to the genome sequence data, many organisms seem to lack genes for the full cycle, but contain genes for specific segments.

[Modules complete in this genome]
  Citrate cycle, first carbon oxidation, oxaloacetate => 2-oxoglutarate (M00010)
  Gluconeogenesis, oxaloacetate => fructose-6P (M00003)
  Pyruvate oxidation, pyruvate => acetyl-CoA (M00307)

[Related pathways]
  Glycolysis / Gluconeogenesis; Ascorbate and aldarate metabolism; Fatty acid biosynthesis; Oxidative phosphorylation; Arginine biosynthesis; Alanine, aspartate and glutamate metabolism; Valine, leucine and isoleucine degradation; Tyrosine metabolism; D-Amino acid metabolism; Glyoxylate and dicarboxylate metabolism
